Biosynthesis of secondary metabolites - Streptomyces rubrolavendulae (part 3 of 3)
KEGG pathway srn01110
Organism: Streptomyces rubrolavendulae (Prokaryotes > Bacteria > Actinomycetota > Streptomyces)
Derived from the reference map by orthology, which does not show that the pathway is active here.

Further reactions:
sn-Glycerol 3-phosphate <=> Glycerone phosphate. sn-Glycerol 3-phosphate + FAD <=> Glycerone phosphate + FADH2 (R00848, EC 1.1.5.3). Catalysed by glycerol-3-phosphate dehydrogenase: glpD_1 (A4G23_00895), glpD_2 (A4G23_03447).
D-Ribulose 5-phosphate <=> D-Xylulose 5-phosphate (R01529, EC 5.1.3.1). Catalysed by ribulose-phosphate 3-epimerase: rpe (A4G23_00715).
2-Polyprenyl-6-methoxy-1,4-benzoquinone <=> 2-Polyprenyl-3-methyl-6-methoxy-1,4-benzoquinone. 2-Polyprenyl-6-methoxy-1,4-benzoquinone + S-Adenosyl-L-methionine <=> 2-Polyprenyl-3-methyl-6-methoxy-1,4-benzoquinone + S-Adenosyl-L-homocysteine (R08774). Catalysed by demethylmenaquinone methyltransferase / 2-methoxy-6-polyprenyl-1,4-benzoquinol methylase: ubiE_2.
D-Fructose 6-phosphate <=> D-Fructose 1,6-bisphosphate. ATP + D-Fructose 6-phosphate <=> ADP + D-Fructose 1,6-bisphosphate (R00756, EC 2.7.1.11). Catalysed by ATP-dependent phosphofructokinase / diphosphate-dependent phosphofructokinase: pfp_1 (A4G23_00511), pfp_2 (A4G23_04008).
D-Fructose 1,6-bisphosphate <=> Glycerone phosphate + D-Glyceraldehyde 3-phosphate (R01068, EC 4.1.2.13). Catalysed by fructose-bisphosphate aldolase, class II: fbaA (A4G23_02450), fba (A4G23_02950).
D-Glyceraldehyde 3-phosphate <=> Glycerone phosphate (R01015, EC 5.3.1.1). Catalysed by triosephosphate isomerase (TIM): tpiA (A4G23_01155).
D-Glyceraldehyde 3-phosphate <=> 3-Phospho-D-glyceroyl phosphate. D-Glyceraldehyde 3-phosphate + Orthophosphate + NAD+ <=> 3-Phospho-D-glyceroyl phosphate + NADH + H+ (R01061, EC 1.2.1.12). Catalysed by glyceraldehyde 3-phosphate dehydrogenase (phosphorylating): gap (A4G23_00311), gap2 (A4G23_01157).
D-Glyceraldehyde 3-phosphate + D-Fructose 6-phosphate <=> D-Erythrose 4-phosphate + D-Xylulose 5-phosphate. D-Fructose 6-phosphate + D-Glyceraldehyde 3-phosphate <=> D-Erythrose 4-phosphate + D-Xylulose 5-phosphate (R01067, EC 2.2.1.1). Catalysed by transketolase: tkt_1 (A4G23_01144), tkt_2 (A4G23_04941).
D-Glyceraldehyde 3-phosphate + Sedoheptulose 7-phosphate <=> D-Xylulose 5-phosphate + D-Ribose 5-phosphate. Sedoheptulose 7-phosphate + D-Glyceraldehyde 3-phosphate <=> D-Ribose 5-phosphate + D-Xylulose 5-phosphate (R01641, EC 2.2.1.1). Catalysed by transketolase: tkt_1, tkt_2.
D-Ribose 5-phosphate <=> 5-Phospho-alpha-D-ribose 1-diphosphate. ATP + D-Ribose 5-phosphate <=> AMP + 5-Phospho-alpha-D-ribose 1-diphosphate (R01049, EC 2.7.6.1). Catalysed by ribose-phosphate pyrophosphokinase: prs_1 (A4G23_02152), prs_2 (A4G23_04737).
D-Ribose 5-phosphate <=> D-Ribulose 5-phosphate (R01056, EC 5.3.1.6). Catalysed by ribose 5-phosphate isomerase B: rpiB (A4G23_01707).
D-Glyceraldehyde 3-phosphate + Sedoheptulose 7-phosphate <=> D-Erythrose 4-phosphate + D-Fructose 6-phosphate. Sedoheptulose 7-phosphate + D-Glyceraldehyde 3-phosphate <=> D-Erythrose 4-phosphate + D-Fructose 6-phosphate (R08575, EC 2.2.1.2). Catalysed by transaldolase: tal_1 (A4G23_01145).
D-Fructose 6-phosphate <=> D-Fructose 1,6-bisphosphate. D-Fructose 1,6-bisphosphate + H2O <=> D-Fructose 6-phosphate + Orthophosphate (R00762, EC 3.1.3.11). Catalysed by fructose-1,6-bisphosphatase II: glpX (A4G23_03700).
D-Fructose 6-phosphate <=> D-Fructose 1,6-bisphosphate. Diphosphate + D-Fructose 6-phosphate <=> Orthophosphate + D-Fructose 1,6-bisphosphate (R00764, EC 2.7.1.90). Catalysed by ATP-dependent phosphofructokinase / diphosphate-dependent phosphofructokinase: pfp_1, pfp_2.
NDP-2-amino-4-oxo-2,6-dideoxy-D-galactose <=> NDP-2-amino-2,6-dideoxy-D-galactose (R11433). Catalysed by NDP-hexose 4-ketoreductase: tal_2 (A4G23_03788).
2-Oxoadipate <=> Glutaryl-CoA. 2-Oxoadipate + CoA + NAD+ <=> Glutaryl-CoA + CO2 + NADH + H+ (R01933, EC 1.2.1.-). Catalysed by dihydrolipoyl dehydrogenase: pdhD, lpdC.
Glutaryl-CoA <=> Crotonoyl-CoA. Glutaryl-CoA + Electron-transferring flavoprotein <=> Crotonoyl-CoA + Reduced electron-transferring flavoprotein + CO2 (R02488, EC 1.3.8.6). Catalysed by glutaryl-CoA dehydrogenase: mmgC_2 (A4G23_00972).
Deacetylcephalosporin C <=> Cephalosporin C. Cephalosporin C + H2O <=> Deacetylcephalosporin C + Acetate (R03062, EC 3.1.1.41). Catalysed by cephalosporin-C deacetylase: axeA (A4G23_05285).
Indole <=> L-Tryptophan. L-Serine + Indole <=> L-Tryptophan + H2O (R00674, EC 4.2.1.20). Catalysed by tryptophan synthase alpha chain: trpA; tryptophan synthase beta chain: trpB.
L-Arginine <=> L-Citrulline. L-Arginine + H2O <=> L-Citrulline + Ammonia (R00552, EC 3.5.3.6). Catalysed by arginine deiminase: arcA (A4G23_04607).
Agmatine <=> N-Carbamoylputrescine. Agmatine + H2O <=> N-Carbamoylputrescine + Ammonia (R01416, EC 3.5.3.12). Catalysed by agmatine deiminase: aguA (A4G23_04087).
Propanoyl-CoA <=> (S)-Methylmalonyl-CoA. ATP + Propanoyl-CoA + HCO3- <=> ADP + Orthophosphate + (S)-Methylmalonyl-CoA (R01859, EC 6.4.1.3). Catalysed by acetyl-CoA/propionyl-CoA/long-chain acyl-CoA carboxylase, biotin carboxylase, biotin carboxyl carrier protein: accC; propionyl-CoA/long-chain acyl-CoA carboxylase carboxyl transferase subunit: accD5_2 (A4G23_03617); acyl-CoA carboxylase epsilon subunit: A4G23_03616.
Prephenate <=> 3-(4-Hydroxyphenyl)pyruvate. Prephenate + NAD+ <=> 3-(4-Hydroxyphenyl)pyruvate + CO2 + NADH + H+ (R01728, EC 1.3.1.12). Catalysed by prephenate dehydrogenase: A4G23_00990.
Isocitrate <=> Oxalosuccinate. Isocitrate + NADP+ <=> Oxalosuccinate + NADPH + H+ (R01899, EC 1.1.1.42). Catalysed by isocitrate dehydrogenase: icd (A4G23_05108).
Oxalosuccinate <=> 2-Oxoglutarate. Oxalosuccinate <=> 2-Oxoglutarate + CO2 (R00268, EC 1.1.1.42). Catalysed by isocitrate dehydrogenase: icd.
(S)-Malate <=> Fumarate. (S)-Malate <=> Fumarate + H2O (R01082, EC 4.2.1.2). Catalysed by fumarate hydratase, class I: fumB (A4G23_03697); fumarate hydratase, class II: fumC (A4G23_03695).
alpha-D-Glucose 6-phosphate <=> beta-D-Glucose 6-phosphate (R02739, EC 5.3.1.9). Catalysed by glucose-6-phosphate isomerase: pgi (A4G23_01152).
beta-D-Glucose 6-phosphate <=> D-Glucono-1,5-lactone 6-phosphate. beta-D-Glucose 6-phosphate + NADP+ <=> D-Glucono-1,5-lactone 6-phosphate + NADPH + H+ (R02736, EC 1.1.1.363, 1.1.1.49). Catalysed by glucose-6-phosphate 1-dehydrogenase: zwf (A4G23_01146).
D-Glucono-1,5-lactone 6-phosphate <=> 6-Phospho-D-gluconate. D-Glucono-1,5-lactone 6-phosphate + H2O <=> 6-Phospho-D-gluconate (R02035, EC 3.1.1.31). Catalysed by 6-phosphogluconolactonase: pgl_2 (A4G23_01148).
6-Phospho-D-gluconate <=> D-Ribulose 5-phosphate. 6-Phospho-D-gluconate + NADP+ <=> D-Ribulose 5-phosphate + CO2 + NADPH + H+ (R01528, EC 1.1.1.44). Catalysed by 6-phosphogluconate dehydrogenase: gnd (A4G23_02737).
6-Phospho-D-gluconate <=> D-Ribulose 5-phosphate. 6-Phospho-D-gluconate + NAD+ <=> D-Ribulose 5-phosphate + CO2 + NADH + H+ (R10221, EC 1.1.1.343). Catalysed by 6-phosphogluconate dehydrogenase: gnd.
beta-D-Glucose 6-phosphate <=> D-Glucono-1,5-lactone 6-phosphate. beta-D-Glucose 6-phosphate + NAD+ <=> D-Glucono-1,5-lactone 6-phosphate + NADH + H+ (R10907, EC 1.1.1.363). Catalysed by glucose-6-phosphate 1-dehydrogenase: zwf.
alpha-D-Glucose 6-phosphate <=> beta-D-Fructose 6-phosphate (R02740, EC 5.3.1.9). Catalysed by glucose-6-phosphate isomerase: pgi.
alpha-D-Glucose 6-phosphate <=> D-Fructose 6-phosphate (R13199, EC 5.3.1.9). Catalysed by glucose-6-phosphate isomerase: pgi.
D-Glucose 6-phosphate <=> D-Glucose. ATP + D-Glucose <=> ADP + D-Glucose 6-phosphate (R00299, EC 2.7.1.2). Catalysed by glucokinase: nanK (A4G23_00336), glkA_1 (A4G23_01315), nagC_6 (A4G23_02447), glkA_2 (A4G23_04851).
D-Gluconic acid <=> 6-Phospho-D-gluconate. ATP + D-Gluconic acid <=> ADP + 6-Phospho-D-gluconate (R01737, EC 2.7.1.12). Catalysed by gluconokinase: gntK_1 (A4G23_00918), gntK_2 (A4G23_05156).
D-Glucose 6-phosphate <=> D-Fructose 6-phosphate (R00771, EC 5.3.1.9). Catalysed by glucose-6-phosphate isomerase: pgi.
D-Glucose 6-phosphate <=> 1D-myo-Inositol 3-phosphate (R07324, EC 5.5.1.4). Catalysed by myo-inositol-1-phosphate synthase: ino1 (A4G23_02758).
1D-myo-Inositol 3-phosphate <=> myo-Inositol. 1D-myo-Inositol 3-phosphate + H2O <=> myo-Inositol + Orthophosphate (R01187, EC 3.1.3.25). Catalysed by myo-inositol-1(or 4)-monophosphatase: suhB_1 (A4G23_04352).
myo-Inositol <=> 2,4,6/3,5-Pentahydroxycyclohexanone. myo-Inositol + NAD+ <=> 2,4,6/3,5-Pentahydroxycyclohexanone + NADH + H+ (R01183, EC 1.1.1.18). Catalysed by myo-inositol 2-dehydrogenase / D-chiro-inositol 1-dehydrogenase: idhA (A4G23_04847).
D-Glucose 6-phosphate <=> 2-Deoxy-scyllo-inosose. D-Glucose 6-phosphate <=> 2-Deoxy-scyllo-inosose + Orthophosphate (R08617, EC 4.2.3.124). Catalysed by 2-deoxy-scyllo-inosose synthase: kanC (A4G23_05128).
2-Deoxy-scyllo-inosose <=> 2-Deoxy-scyllo-inosamine. 2-Deoxy-scyllo-inosose + L-Glutamine <=> 2-Deoxy-scyllo-inosamine + 2-Oxoglutaramate (R08890, EC 2.6.1.100). Catalysed by L-glutamine:2-deoxy-scyllo-inosose/3-amino-2,3-dideoxy-scyllo-inosose aminotransferase: neoB (A4G23_05129).
2-Deoxy-scyllo-inosamine <=> 3-Amino-2,3-dideoxy-scyllo-inosose. 2-Deoxy-scyllo-inosamine + NAD+ <=> 3-Amino-2,3-dideoxy-scyllo-inosose + NADH + H+ (R08892, EC 1.1.1.329). Catalysed by 2-deoxy-scyllo-inosamine dehydrogenase: neoA (A4G23_05130).
3-Amino-2,3-dideoxy-scyllo-inosose <=> 2-Deoxystreptamine. 3-Amino-2,3-dideoxy-scyllo-inosose + L-Glutamine <=> 2-Deoxystreptamine + 2-Oxoglutaramate (R08891, EC 2.6.1.101). Catalysed by L-glutamine:2-deoxy-scyllo-inosose/3-amino-2,3-dideoxy-scyllo-inosose aminotransferase: neoB.
2-Deoxystreptamine <=> 2'-N-Acetylparomamine. UDP-N-acetyl-alpha-D-glucosamine + 2-Deoxystreptamine <=> UDP + 2'-N-Acetylparomamine (R08894, EC 2.4.1.283). Catalysed by 2-deoxystreptamine N-acetyl-D-glucosaminyltransferase / 2-deoxystreptamine glucosyltransferase: neoD (A4G23_05127).
2'-N-Acetylparomamine <=> Paromamine. 2'-N-Acetylparomamine + H2O <=> Paromamine + Acetate (R08895, EC 3.5.1.112). Catalysed by 2'-N-acetylparomamine deacetylase / 2'''-acetyl-6'''-hydroxyneomycin deacetylase: neoL (A4G23_05119).
Paromamine <=> 6'-Dehydro-6'-oxoparomamine. Paromamine + Oxygen <=> 6'-Dehydro-6'-oxoparomamine + Hydrogen peroxide (R08896, EC 1.1.3.43). Catalysed by paromamine 6'-oxidase / 6'''-hydroxyneomycin C oxidase: neoG (A4G23_05124).
2-Deoxystreptamine <=> 2'-Deamino-2'-hydroxyparomamine. UDP-glucose + 2-Deoxystreptamine <=> UDP + 2'-Deamino-2'-hydroxyparomamine (R10096, EC 2.4.1.284). Catalysed by 2-deoxystreptamine N-acetyl-D-glucosaminyltransferase / 2-deoxystreptamine glucosyltransferase: neoD.
2-Deoxy-scyllo-inosamine <=> 3-Amino-2,3-dideoxy-scyllo-inosose. 2-Deoxy-scyllo-inosamine + NADP+ <=> 3-Amino-2,3-dideoxy-scyllo-inosose + NADPH + H+ (R10130, EC 1.1.1.329). Catalysed by 2-deoxy-scyllo-inosamine dehydrogenase: neoA.
Starch <=> D-Glucose 1-phosphate. Starch + Orthophosphate <=> Amylose + D-Glucose 1-phosphate (R02111, EC 2.4.1.1). Catalysed by glycogen phosphorylase: malP (A4G23_04020); 4-alpha-glucanotransferase: malQ_1 (A4G23_00482), malQ_2 (A4G23_01725).
Starch <=> Maltose + Dextrin. Starch <=> Dextrin + Maltose (R02112, EC 3.2.1.1). Catalysed by alpha-amylase: aml_1 (A4G23_01392), aml_2 (A4G23_04447); maltose alpha-D-glucosyltransferase / alpha-amylase: treS (A4G23_04018).
Maltodextrin <=> Maltose. Maltodextrin + H2O <=> Maltose (R11262, EC 3.2.1.1). Catalysed by alpha-amylase: aml_1, aml_2; maltose alpha-D-glucosyltransferase / alpha-amylase: treS.
L-Homoserine <=> O-Succinyl-L-homoserine. Succinyl-CoA + L-Homoserine <=> CoA + O-Succinyl-L-homoserine (R01777, EC 2.3.1.46). Catalysed by homoserine O-succinyltransferase/O-acetyltransferase: metA (A4G23_01554).
O-Succinyl-L-homoserine <=> Succinate + L-Cystathionine. O-Succinyl-L-homoserine + L-Cysteine <=> L-Cystathionine + Succinate (R03260, EC 2.5.1.48). Catalysed by cystathionine gamma-synthase: metB (A4G23_03633).
Succinate <=> Succinyl-CoA. ATP + Succinate + CoA <=> ADP + Orthophosphate + Succinyl-CoA (R00405, EC 6.2.1.5). Catalysed by succinyl-CoA synthetase alpha subunit: sucD (A4G23_03480); succinyl-CoA synthetase beta subunit: sucC (A4G23_03479).
Succinate <=> Fumarate. Quinone + Succinate <=> Hydroquinone + Fumarate (R02164, EC 1.3.5.1). Catalysed by succinate dehydrogenase flavoprotein subunit: sdhA (A4G23_03521), frdA (A4G23_05234); succinate dehydrogenase iron-sulfur subunit: sdhB (A4G23_03520), frdB (A4G23_05235); succinate dehydrogenase cytochrome b subunit: A4G23_03523, A4G23_05233; succinate dehydrogenase membrane anchor subunit: A4G23_03522.
L-Threonine <=> Glycine. L-Threonine <=> Glycine + Acetaldehyde (R00751, EC 4.1.2.48). Catalysed by threonine aldolase: ltaE_1 (A4G23_00403).
L-Threonine <=> 2-Oxobutanoate. L-Threonine <=> 2-Oxobutanoate + Ammonia (R00996, EC 4.3.1.19). Catalysed by threonine dehydratase: psdht, tdcB.
dTDP-3-amino-2,3,6-trideoxy-C-methyl-D-erythro-hexopyranos-4-ulose <=> dTDP-L-4-oxovancosamine (R06628, EC 5.1.3.-). Catalysed by 5-epimerase: rmlC, gerF.
dTDP-3-amino-2,3,6-trideoxy-4-keto-D-glucose <=> dTDP-3-amino-4-oxo-2,3,6-trideoxy-L-allose (R11138). Catalysed by 5-epimerase: rmlC, gerF.
gamma-Carotene <=> Chlorobactene. gamma-Carotene + 2 Acceptor <=> Chlorobactene + 2 Reduced acceptor (R07541, EC 1.3.99.39). Catalysed by carotenoid phi-ring synthase / carotenoid chi-ring synthase: pds (A4G23_05081).
Penicillin <=> 6-Aminopenicillanate. Penicillin + H2O <=> Carboxylate + 6-Aminopenicillanate (R02170, EC 3.5.1.11). Catalysed by penicillin G amidase: acyII (A4G23_01086), quiP (A4G23_02224).
Penicillin <=> Penicilloic acid. Penicillin + H2O <=> Penicilloic acid (R06363, EC 3.5.2.6). Catalysed by beta-lactamase class A: A4G23_04778.
Fe-coproporphyrin III <=> Coproporphyrin III. Fe-coproporphyrin III + 2 H+ <=> Coproporphyrin III + Fe2+ (R11329, EC 4.99.1.9). Catalysed by protoporphyrin/coproporphyrin ferrochelatase: hemH.
Aminofructose 6-phosphate <=> Iminoerythrose 4-phosphate. Aminofructose 6-phosphate + D-Ribose 5-phosphate <=> Iminoerythrose 4-phosphate + Sedoheptulose 7-phosphate (R06590, EC 2.2.1.1). Catalysed by transketolase: tkt_1, tkt_2.
AMP <=> ADP. ATP + AMP <=> 2 ADP (R00127, EC 2.7.4.3). Catalysed by adenylate kinase: adk (A4G23_03389).
IMP <=> 1-(5'-Phosphoribosyl)-5-formamido-4-imidazolecarboxamide. IMP + H2O <=> 1-(5'-Phosphoribosyl)-5-formamido-4-imidazolecarboxamide (R01127, EC 3.5.4.10). Catalysed by phosphoribosylaminoimidazolecarboxamide formyltransferase / IMP cyclohydrolase: purH (A4G23_03489).
IMP <=> Xanthosine 5'-phosphate. IMP + NAD+ + H2O <=> Xanthosine 5'-phosphate + NADH + H+ (R01130, EC 1.1.1.205). Catalysed by IMP dehydrogenase: guaB_2 (A4G23_03443), A4G23_03444.
Xanthosine 5'-phosphate <=> Xanthine. Xanthosine 5'-phosphate + Diphosphate <=> Xanthine + 5-Phospho-alpha-D-ribose 1-diphosphate (R02142, EC 2.4.2.8). Catalysed by hypoxanthine phosphoribosyltransferase: hpt (A4G23_03100).
Xanthosine 5'-phosphate <=> Xanthosine. Xanthosine 5'-phosphate + H2O <=> Xanthosine + Orthophosphate (R02719, EC 3.1.3.5). Catalysed by 5'-nucleotidase: yhcR (A4G23_02539); 5'-nucleotidase: nagD (A4G23_01897).
Xanthosine <=> Xanthine. Xanthosine + Orthophosphate <=> Xanthine + alpha-D-Ribose 1-phosphate (R02297, EC 2.4.2.1). Catalysed by purine-nucleoside phosphorylase: punA (A4G23_03604).
L-Asparagine <=> L-Aspartate. L-Asparagine + H2O <=> L-Aspartate + Ammonia (R00485, EC 3.5.1.1). Catalysed by L-asparaginase: ansA (A4G23_02205).
Sulfate <=> Adenylyl sulfate. ATP + Sulfate <=> Diphosphate + Adenylyl sulfate (R00529, EC 2.7.7.4). Catalysed by sulfate adenylyltransferase subunit 1: cysNC (A4G23_04691); sulfate adenylyltransferase subunit 2: cysD (A4G23_04692).
L-Asparagine <=> L-Aspartate. ATP + L-Aspartate + L-Glutamine + H2O <=> AMP + Diphosphate + L-Asparagine + L-Glutamate (R00578, EC 6.3.5.4). Catalysed by asparagine synthase (glutamine-hydrolysing): asnB (A4G23_00087), A4G23_00940, A4G23_04975, asnO_2 (A4G23_05267).
Ethanol <=> Acetaldehyde. Ethanol + NAD+ <=> Acetaldehyde + NADH + H+ (R00754, EC 1.1.1.1). Catalysed by S-(hydroxymethyl)glutathione dehydrogenase / alcohol dehydrogenase: A4G23_00949.
5-Phosphoribosylamine <=> 5-Phospho-alpha-D-ribose 1-diphosphate. 5-Phosphoribosylamine + Diphosphate + L-Glutamate <=> L-Glutamine + 5-Phospho-alpha-D-ribose 1-diphosphate + H2O (R01072, EC 2.4.2.14). Catalysed by amidophosphoribosyltransferase: purF (A4G23_02620).
L-Leucine <=> 4-Methyl-2-oxopentanoate. L-Leucine + 2-Oxoglutarate <=> 4-Methyl-2-oxopentanoate + L-Glutamate (R01090, EC 2.6.1.42). Catalysed by branched-chain amino acid aminotransferase: ilvE_1, ilvE_2.
Butanoyl-CoA <=> Crotonoyl-CoA. Butanoyl-CoA + FAD <=> FADH2 + Crotonoyl-CoA (R01175, EC 1.3.8.7). Catalysed by acyl-CoA dehydrogenase: acrC_1 (A4G23_00475), bbsG (A4G23_00929), A4G23_05252.
alpha-D-Glucose <=> beta-D-Glucose (R01602, EC 5.1.3.3). Catalysed by aldose 1-epimerase: A4G23_02948.
beta-D-Glucose <=> beta-D-Glucose 6-phosphate. ATP + beta-D-Glucose <=> ADP + beta-D-Glucose 6-phosphate (R01600, EC 2.7.1.2). Catalysed by glucokinase: nanK, glkA_1, nagC_6, glkA_2.
beta-D-Glucose <=> beta-D-Glucose 6-phosphate. Polyphosphate + beta-D-Glucose <=> Polyphosphate + beta-D-Glucose 6-phosphate (R02187, EC 2.7.1.63). Catalysed by polyphosphate glucokinase: ppgK (A4G23_03702).
Apo-[acyl-carrier protein] <=> Acyl-carrier protein. CoA + Apo-[acyl-carrier protein] <=> Adenosine 3',5'-bisphosphate + Acyl-carrier protein (R01625, EC 2.7.8.7). Catalysed by holo-[acyl-carrier protein] synthase: acpS (A4G23_03406); enterobactin synthetase component D / holo-[acyl-carrier protein] synthase: npt.
alpha-D-Glucose <=> alpha-D-Glucose 6-phosphate. ATP + alpha-D-Glucose <=> ADP + alpha-D-Glucose 6-phosphate (R01786, EC 2.7.1.2). Catalysed by glucokinase: nanK, glkA_1, nagC_6, glkA_2.
(S)-3-Hydroxybutanoyl-CoA <=> Acetoacetyl-CoA. (S)-3-Hydroxybutanoyl-CoA + NAD+ <=> Acetoacetyl-CoA + NADH + H+ (R01975, EC 1.1.1.35). Catalysed by 3-hydroxyacyl-CoA dehydrogenase / enoyl-CoA hydratase / 3-hydroxybutyryl-CoA epimerase: fadJ_2 (A4G23_05010).
alpha-D-Glucose <=> alpha-D-Glucose 6-phosphate. Polyphosphate + alpha-D-Glucose <=> Polyphosphate + alpha-D-Glucose 6-phosphate (R02189, EC 2.7.1.63). Catalysed by polyphosphate glucokinase: ppgK.
Streptomycin 6-phosphate <=> Streptomycin. Streptomycin 6-phosphate + H2O <=> Streptomycin + Orthophosphate (R02228, EC 3.1.3.39). Catalysed by streptomycin-6-phosphatase: phoA (A4G23_04371).
N-Acetylornithine <=> N-Acetyl-L-glutamate 5-semialdehyde. N-Acetylornithine + 2-Oxoglutarate <=> N-Acetyl-L-glutamate 5-semialdehyde + L-Glutamate (R02283, EC 2.6.1.11). Catalysed by acetylornithine/N-succinyldiaminopimelate aminotransferase: argD_1 (A4G23_00817).
Prunasin <=> Mandelonitrile. Prunasin + H2O <=> Mandelonitrile + D-Glucose (R02558, EC 3.2.1.21). Catalysed by beta-glucosidase: xyl3A, bglB; beta-glucosidase: A4G23_04458.
Prunasin <=> Amygdalin. Prunasin + D-Glucose <=> Amygdalin + H2O (R02985, EC 3.2.1.21). Catalysed by beta-glucosidase: xyl3A, bglB; beta-glucosidase: A4G23_04458.
(S)-3-Hydroxybutanoyl-CoA <=> Crotonoyl-CoA. (S)-3-Hydroxybutanoyl-CoA <=> Crotonoyl-CoA + H2O (R03026, EC 4.2.1.17). Catalysed by enoyl-CoA hydratase: echA8 (A4G23_04028); 3-hydroxyacyl-CoA dehydrogenase / enoyl-CoA hydratase / 3-hydroxybutyryl-CoA epimerase: fadJ_2.
(S)-2-Methylbutanoyl-CoA <=> 2-Methylbut-2-enoyl-CoA. (S)-2-Methylbutanoyl-CoA + Acceptor <=> 2-Methylbut-2-enoyl-CoA + Reduced acceptor (R03172, EC 1.3.8.5, 1.3.8.7). Catalysed by acyl-CoA dehydrogenase: acrC_1, bbsG, A4G23_05252; short-chain 2-methylacyl-CoA dehydrogenase: mmgC_3 (A4G23_01831).
Links (S)-2-Methylbutanoyl-CoA and CoA. (S)-2-Methylbutanoyl-CoA + Enzyme N6-(dihydrolipoyl)lysine <=> CoA + [Dihydrolipoyllysine-residue (2-methylpropanoyl)transferase] S-(2-methylbutanoyl)dihydrolipoyllysine (R03174, EC 2.3.1.168). Catalysed by 2-oxoisovalerate dehydrogenase E2 component (dihydrolipoyl transacylase): pdhC (A4G23_02674), bkdB_2 (A4G23_02689).
5-Phosphoribosylamine <=> 5'-Phosphoribosylglycinamide. ATP + 5-Phosphoribosylamine + Glycine <=> ADP + Orthophosphate + 5'-Phosphoribosylglycinamide (R04144, EC 6.3.4.13). Catalysed by phosphoribosylamine---glycine ligase: purD (A4G23_02636).
5'-Phosphoribosylglycinamide <=> 5'-Phosphoribosyl-N-formylglycinamide. 10-Formyltetrahydrofolate + 5'-Phosphoribosylglycinamide <=> Tetrahydrofolate + 5'-Phosphoribosyl-N-formylglycinamide (R04325, EC 2.1.2.2). Catalysed by phosphoribosylglycinamide formyltransferase 1: purN (A4G23_03488).
5'-Phosphoribosyl-N-formylglycinamide <=> 2-(Formamido)-N1-(5'-phosphoribosyl)acetamidine. ATP + 5'-Phosphoribosyl-N-formylglycinamide + L-Glutamine + H2O <=> ADP + Orthophosphate + 2-(Formamido)-N1-(5'-phosphoribosyl)acetamidine + L-Glutamate (R04463, EC 6.3.5.3). Catalysed by phosphoribosylformylglycinamidine synthase subunit PurS: A4G23_02625; phosphoribosylformylglycinamidine synthase subunit PurQ / glutaminase: purQ; phosphoribosylformylglycinamidine synthase subunit PurL: purL (A4G23_02623).
2-(Formamido)-N1-(5'-phosphoribosyl)acetamidine <=> Aminoimidazole ribotide. ATP + 2-(Formamido)-N1-(5'-phosphoribosyl)acetamidine <=> ADP + Orthophosphate + Aminoimidazole ribotide (R04208, EC 6.3.3.1). Catalysed by phosphoribosylformylglycinamidine cyclo-ligase: purM (A4G23_02619).
Aminoimidazole ribotide <=> 5-Carboxyamino-1-(5-phospho-D-ribosyl)imidazole. ATP + Aminoimidazole ribotide + HCO3- <=> ADP + Orthophosphate + 5-Carboxyamino-1-(5-phospho-D-ribosyl)imidazole (R07404, EC 6.3.4.18). Catalysed by 5-(carboxyamino)imidazole ribonucleotide synthase: purK (A4G23_02062).
5-Carboxyamino-1-(5-phospho-D-ribosyl)imidazole <=> 1-(5-Phospho-D-ribosyl)-5-amino-4-imidazolecarboxylate (R07405, EC 5.4.99.18). Catalysed by 5-(carboxyamino)imidazole ribonucleotide mutase: purE (A4G23_02061).
1-(5-Phospho-D-ribosyl)-5-amino-4-imidazolecarboxylate <=> 1-(5'-Phosphoribosyl)-5-amino-4-(N-succinocarboxamide)-imidazole. ATP + 1-(5-Phospho-D-ribosyl)-5-amino-4-imidazolecarboxylate + L-Aspartate <=> ADP + Orthophosphate + 1-(5'-Phosphoribosyl)-5-amino-4-(N-succinocarboxamide)-imidazole (R04591, EC 6.3.2.6). Catalysed by phosphoribosylaminoimidazole-succinocarboxamide synthase: purC (A4G23_02633).
1-(5'-Phosphoribosyl)-5-amino-4-(N-succinocarboxamide)-imidazole <=> 1-(5'-Phosphoribosyl)-5-amino-4-imidazolecarboxamide. 1-(5'-Phosphoribosyl)-5-amino-4-(N-succinocarboxamide)-imidazole <=> Fumarate + 1-(5'-Phosphoribosyl)-5-amino-4-imidazolecarboxamide (R04559, EC 4.3.2.2). Catalysed by adenylosuccinate lyase: purB (A4G23_00566).
1-(5'-Phosphoribosyl)-5-amino-4-imidazolecarboxamide <=> 1-(5'-Phosphoribosyl)-5-formamido-4-imidazolecarboxamide. 10-Formyltetrahydrofolate + 1-(5'-Phosphoribosyl)-5-amino-4-imidazolecarboxamide <=> Tetrahydrofolate + 1-(5'-Phosphoribosyl)-5-formamido-4-imidazolecarboxamide (R04560, EC 2.1.2.3). Catalysed by phosphoribosylaminoimidazolecarboxamide formyltransferase / IMP cyclohydrolase: purH.
(2S,3S)-3-Hydroxy-2-methylbutanoyl-CoA <=> 2-Methylacetoacetyl-CoA. (2S,3S)-3-Hydroxy-2-methylbutanoyl-CoA + NAD+ <=> 2-Methylacetoacetyl-CoA + NADH + H+ (R04203, EC 1.1.1.35). Catalysed by 3-hydroxyacyl-CoA dehydrogenase / enoyl-CoA hydratase / 3-hydroxybutyryl-CoA epimerase: fadJ_2.
(2S,3S)-3-Hydroxy-2-methylbutanoyl-CoA <=> 2-Methylbut-2-enoyl-CoA. (2S,3S)-3-Hydroxy-2-methylbutanoyl-CoA <=> 2-Methylbut-2-enoyl-CoA + H2O (R04204, EC 4.2.1.17). Catalysed by enoyl-CoA hydratase: echA8; 3-hydroxyacyl-CoA dehydrogenase / enoyl-CoA hydratase / 3-hydroxybutyryl-CoA epimerase: fadJ_2.
2-Octaprenyl-6-methoxy-1,4-benzoquinone <=> 2-Octaprenyl-3-methyl-6-methoxy-1,4-benzoquinone. 2-Octaprenyl-6-methoxy-1,4-benzoquinone + S-Adenosyl-L-methionine <=> 2-Octaprenyl-3-methyl-6-methoxy-1,4-benzoquinone + S-Adenosyl-L-homocysteine (R04990). Catalysed by demethylmenaquinone methyltransferase / 2-methoxy-6-polyprenyl-1,4-benzoquinol methylase: ubiE_2.
Diplopterol <=> Squalene. Squalene + H2O <=> Diplopterol (R07323, EC 4.2.1.129). Catalysed by squalene-hopene/tetraprenyl-beta-curcumene cyclase: shc (A4G23_05042).
Neamine <=> 6'-Dehydro-6'-oxoparomamine. Neamine + 2-Oxoglutarate <=> 6'-Dehydro-6'-oxoparomamine + L-Glutamate (R08897, EC 2.6.1.93). Catalysed by neamine transaminase / neomycin C transaminase: neoN (A4G23_05117).
Neamine <=> 5''-Phosphoribostamycin. 5-Phospho-alpha-D-ribose 1-diphosphate + Neamine <=> Diphosphate + 5''-Phosphoribostamycin (R08898, EC 2.4.2.49). Catalysed by neamine phosphoribosyltransferase: btrL (A4G23_05118).
5''-Phosphoribostamycin <=> Ribostamycin. 5''-Phosphoribostamycin + H2O <=> Ribostamycin + Orthophosphate (R08899, EC 3.1.3.88). Catalysed by 5''-phosphoribostamycin phosphatase: btrP (A4G23_05122).
Ribostamycin <=> 2'''-N-Acetyl-6'''-deamino-6'''-hydroxyneomycin C. UDP-N-acetyl-alpha-D-glucosamine + Ribostamycin <=> UDP + 2'''-N-Acetyl-6'''-deamino-6'''-hydroxyneomycin C (R08900, EC 2.4.1.285). Catalysed by UDP-N-acetyl-D-glucosamine:ribostamycin N-acetyl-D-glucosaminyltransferase: neoK (A4G23_05120).
2'''-N-Acetyl-6'''-deamino-6'''-hydroxyneomycin C <=> 6'''-Deamino-6'''-hydroxyneomycin C. 2'''-N-Acetyl-6'''-deamino-6'''-hydroxyneomycin C + H2O <=> 6'''-Deamino-6'''-hydroxyneomycin C + Acetate (R08901, EC 3.5.1.113). Catalysed by 2'-N-acetylparomamine deacetylase / 2'''-acetyl-6'''-hydroxyneomycin deacetylase: neoL.
6'''-Deamino-6'''-hydroxyneomycin C <=> 6'''-Deamino-6'''-oxoneomycin C. 6'''-Deamino-6'''-hydroxyneomycin C + Oxygen <=> 6'''-Deamino-6'''-oxoneomycin C + Hydrogen peroxide (R08902, EC 1.1.3.44). Catalysed by paromamine 6'-oxidase / 6'''-hydroxyneomycin C oxidase: neoG.
Neomycin C <=> 6'''-Deamino-6'''-oxoneomycin C. Neomycin C + 2-Oxoglutarate <=> 6'''-Deamino-6'''-oxoneomycin C + L-Glutamate (R08903, EC 2.6.1.95). Catalysed by neamine transaminase / neomycin C transaminase: neoN.
Neomycin C <=> Neomycin B (R08904, EC 5.1.3.-). Catalysed by neomycin C epimerase: A4G23_05123.
Butanoyl-CoA <=> Crotonoyl-CoA. Butanoyl-CoA + NADP+ <=> Crotonoyl-CoA + NADPH + H+ (R09738, EC 1.3.1.86). Catalysed by crotonyl-CoA reductase: ccr (A4G23_04917).
Very-long-chain acyl-CoA <=> Very-long-chain alpha-carboxyacyl-CoA. ATP + Very-long-chain acyl-CoA + HCO3- <=> ADP + Orthophosphate + Very-long-chain alpha-carboxyacyl-CoA (R13256, EC 6.4.1.-). Catalysed by acetyl-CoA/propionyl-CoA/long-chain acyl-CoA carboxylase, biotin carboxylase, biotin carboxyl carrier protein: accC; propionyl-CoA/long-chain acyl-CoA carboxylase carboxyl transferase subunit: accD5_2; acyl-CoA carboxylase epsilon subunit: A4G23_03616.
Bilirubin <=> Biliverdin. Bilirubin + Oxidised coenzyme F420-(gamma-Glu)n <=> Biliverdin + Reduced coenzyme F420-(gamma-Glu)n (R12481, EC 1.3.98.-). Catalysed by F420H(2)-dependent biliverdin reductase: A4G23_02939.
Links Very-long-chain acyl-[acyl-carrier protein] and Very-long-chain trans-2-enoyl-[acyl-carrier protein]. Very-long-chain acyl-[acyl-carrier protein] + NAD+ <=> Very-long-chain trans-2-enoyl-[acyl-carrier protein] + NADH + H+ (R13265, EC 1.3.1.118). Catalysed by meromycolic acid enoyl-[acyl-carrier protein] reductase: inhA.
UDP-glucose <=> D-Glucose 1-phosphate. UTP + D-Glucose 1-phosphate <=> Diphosphate + UDP-glucose (R00289, EC 2.7.7.9). Catalysed by UTP--glucose-1-phosphate uridylyltransferase: gtaB (A4G23_02222).
UDP-glucose <=> Amylose. UDP-glucose + Amylose <=> UDP + Amylose (R00292, EC 2.4.1.11). Catalysed by glycogen synthase: gtf1 (A4G23_01669).
D-Fructose <=> D-Fructose 6-phosphate. ATP + D-Fructose <=> ADP + D-Fructose 6-phosphate (R00760, EC 2.7.1.4). Catalysed by fructokinase: kdgK_3 (A4G23_04722).
Sucrose <=> D-Fructose. Sucrose + H2O <=> D-Fructose + D-Glucose (R00801, EC 3.2.1.20). Catalysed by alpha-glucosidase: malL_1 (A4G23_00502), yicI_1 (A4G23_00644), malL_2 (A4G23_01396), malL_3 (A4G23_01400).
UDP-glucose <=> alpha,alpha'-Trehalose 6-phosphate. UDP-glucose + alpha-D-Glucose 6-phosphate <=> UDP + alpha,alpha'-Trehalose 6-phosphate (R02737, EC 2.4.1.15). Catalysed by trehalose 6-phosphate synthase: otsA (A4G23_02442).
alpha,alpha'-Trehalose 6-phosphate <=> alpha,alpha-Trehalose. alpha,alpha'-Trehalose 6-phosphate + H2O <=> alpha,alpha-Trehalose + Orthophosphate (R02778, EC 3.1.3.12). Catalysed by trehalose 6-phosphate phosphatase: otsB (A4G23_02443).
(S)-3-Methyl-2-oxopentanoic acid + Enzyme N6-(lipoyl)lysine <=> [Dihydrolipoyllysine-residue (2-methylpropanoyl)transferase] S-(2-methylbutanoyl)dihydrolipoyllysine + CO2 (R04225, EC 1.2.4.4). Catalysed by 2-oxoisovalerate dehydrogenase E1 component subunit alpha: bkdA_1 (A4G23_02676), bkdA_2 (A4G23_02691); 2-oxoisovalerate dehydrogenase E1 component subunit beta: bkdB_1 (A4G23_02675), bkdB_3 (A4G23_02690).
Prephytoene diphosphate <=> all-trans-Phytoene + Diphosphate (R07270, EC 2.5.1.32). Catalysed by 15-cis-phytoene synthase: crtB_2, crtB_3.
Enzyme N6-(dihydrolipoyl)lysine + NAD+ <=> Enzyme N6-(lipoyl)lysine + NADH + H+ (R07618, EC 1.8.1.4). Catalysed by dihydrolipoyl dehydrogenase: pdhD, lpdC.
Long-chain acyl-[acyl-carrier protein] + NAD+ <=> Long-chain trans-2-enoyl-[acyl-carrier protein] + NADH + H+ (R13261, EC 1.3.1.118). Catalysed by meromycolic acid enoyl-[acyl-carrier protein] reductase: inhA.

Other genes on the map:
ppdK_1 (A4G23_00258): Pyruvate, phosphate dikinase [K01006; EC 2.7.9.1]
ppdK_2 (A4G23_01589): Pyruvate, phosphate dikinase [K01006; EC 2.7.9.1]
pvdA (A4G23_03542): L-ornithine 5-monooxygenase [K10531; EC 1.14.13.195, 1.14.13.196]
tfdA (A4G23_02273): Alpha-ketoglutarate-dependent 2,4-dichlorophenoxyacetate dioxygenase [K22874; EC 1.14.20.9, 1.14.20.10]
A4G23_02272: Pyoverdine/dityrosine biosynthesis protein [K22952; EC 4.1.99.24]
A4G23_02288: Pyoverdine/dityrosine biosynthesis protein [K22952; EC 4.1.99.24]

Modules complete in this genome:
Valine/isoleucine biosynthesis, pyruvate => valine / 2-oxobutanoate => isoleucine (M00019)
C10-C20 isoprenoid biosynthesis, bacteria (M00364)
C10-C20 isoprenoid biosynthesis, archaea (M00365)
Histidine biosynthesis, PRPP => histidine (M00026)
Threonine biosynthesis, aspartate => homoserine => threonine (M00018)
Heme biosynthesis, plants and bacteria, glutamate => heme (M00121)
C5 isoprenoid biosynthesis, non-mevalonate pathway (M00096)
Lycopene biosynthesis, geranylgeranyl-PP => lycopene (M00097)
Leucine biosynthesis, 2-oxoisovalerate => 2-oxoisocaproate (M00432)
Siroheme biosynthesis, glutamyl-tRNA => siroheme (M00846)
Staurosporine biosynthesis, tryptophan => staurosporine (M00805)
Cyclooctatin biosynthesis, dimethylallyl-PP + isopentenyl-PP => cyclooctatin (M00921)
Ornithine-ammonia cycle (M00978)
